One subsystem of Holdemania_filiformis_VPI_J1_31B_1_DSM_12042 (opencobra/cobratoolbox), a genome-scale metabolic model of Holdemania filiformis: 31 reactions and 47 genes.

1. 6-phospho-beta-glucosidase, EC 3.2.1.86
   H2O + Salicin 6-phosphate → 2-(Hydroxymethyl)phenol + D-Glucose 6-phosphate  (cytosol)
   Genes: 545696.5.peg.1030 or 545696.5.peg.1634 or 545696.5.peg.1698 or 545696.5.peg.1965 or (545696.5.peg.2069 and 545696.5.peg.45) or (545696.5.peg.2078 and 545696.5.peg.2391) or 545696.5.peg.2427 or 545696.5.peg.2879 or 545696.5.peg.32 or (545696.5.peg.3260 and 545696.5.peg.3261 and 545696.5.peg.3262) or 545696.5.peg.382 or 545696.5.peg.598 or 545696.5.peg.691 or 545696.5.peg.709 or 545696.5.peg.81 or 545696.5.peg.978

2. alpha-D-Glucose 6-phosphate ketol-isomerase, EC 5.1.3.15, 5.3.1.9
   D-Glucose 6-phosphate ⇌ beta-D-glucose 6-phosphate  (cytosol)
   Genes: 545696.5.peg.1741

3. beta-D-Glucose 6-phosphate ketol-isomerase, EC 5.3.1.9
   beta-D-glucose 6-phosphate ⇌ D-Fructose 6-phosphate  (cytosol)
   Genes: 545696.5.peg.1741

4. phosphofructokinase, EC 2.7.1.11
   ATP + D-Fructose 6-phosphate → H+ + ADP + D-Fructose 1,6-bisphosphate  (cytosol)
   Genes: 545696.5.peg.1440

5. fructose-bisphosphate aldolase, EC 4.1.2.13
   D-Fructose 1,6-bisphosphate ⇌ Glyceraldehyde 3-phosphate + Dihydroxyacetone phosphate  (cytosol)
   Genes: 545696.5.peg.2607 or 545696.5.peg.734

6. triose-phosphate isomerase, EC 5.3.1.1
   Dihydroxyacetone phosphate ⇌ Glyceraldehyde 3-phosphate  (cytosol)
   Genes: 545696.5.peg.263

7. glyceraldehyde-3-phosphate dehydrogenase, EC 1.2.1.12, 1.2.1.59
   phosphate + NAD+ + Glyceraldehyde 3-phosphate ⇌ H+ + NADH + 3-Phospho-D-glyceroyl phosphate  (cytosol)
   Genes: 545696.5.peg.150

8. acylphosphatase, EC 3.6.1.7
   H2O + 3-Phospho-D-glyceroyl phosphate → H+ + phosphate + 3-Phospho-D-glycerate  (cytosol)
   Genes: 545696.5.peg.2138

9. phosphoglycerate kinase, EC 2.7.2.3
   ATP + 3-Phospho-D-glycerate ⇌ ADP + 3-Phospho-D-glyceroyl phosphate  (cytosol)
   Genes: 545696.5.peg.262

10. phosphoglycerate mutase, EC 5.4.2.1, 5.4.2.11, 5.4.2.12
   D-Glycerate 2-phosphate ⇌ 3-Phospho-D-glycerate  (cytosol)
   Genes: 545696.5.peg.868

11. Pyrophosphate--fructose 6-phosphate 1-phosphotransferase, beta subunit (EC 2.7.1.90)
   Diphosphate + D-Fructose 6-phosphate → H+ + phosphate + D-Fructose 1,6-bisphosphate  (cytosol)
   Genes: 545696.5.peg.2707

12. glucose-6-phosphate isomerase, EC 5.3.1.9
   D-Glucose 6-phosphate ⇌ D-Fructose 6-phosphate  (cytosol)
   Genes: 545696.5.peg.1741

13. Salicin 6 phosphate glucohydrolase
   H2O + Salicin 6-phosphate → 2-(Hydroxymethyl)phenol + beta-D-glucose 6-phosphate  (cytosol)
   Genes: 545696.5.peg.1030 or 545696.5.peg.1634 or 545696.5.peg.1698 or 545696.5.peg.1965 or (545696.5.peg.2069 and 545696.5.peg.45) or (545696.5.peg.2078 and 545696.5.peg.2391) or 545696.5.peg.2427 or 545696.5.peg.2879 or 545696.5.peg.32 or (545696.5.peg.3260 and 545696.5.peg.3261 and 545696.5.peg.3262) or 545696.5.peg.382 or 545696.5.peg.598 or 545696.5.peg.691 or 545696.5.peg.709 or 545696.5.peg.81 or 545696.5.peg.978

14. Arbutin 6-phosphate glucohydrolase, EC 3.2.1.86
   H2O + Arbutin 6-phosphate → D-Glucose 6-phosphate + Hydroquinone  (cytosol)
   Genes: 545696.5.peg.1030 or 545696.5.peg.1634 or 545696.5.peg.1698 or 545696.5.peg.1965 or (545696.5.peg.2069 and 545696.5.peg.45) or (545696.5.peg.2078 and 545696.5.peg.2391) or 545696.5.peg.2427 or 545696.5.peg.2879 or 545696.5.peg.32 or (545696.5.peg.3260 and 545696.5.peg.3261 and 545696.5.peg.3262) or 545696.5.peg.382 or 545696.5.peg.598 or 545696.5.peg.691 or 545696.5.peg.709 or 545696.5.peg.81 or 545696.5.peg.978

15. Arbutin 6-phosphate glucohydrolase
   H2O + Arbutin 6-phosphate → beta-D-glucose 6-phosphate + Hydroquinone  (cytosol)
   Genes: 545696.5.peg.1030 or 545696.5.peg.1634 or 545696.5.peg.1698 or 545696.5.peg.1965 or (545696.5.peg.2069 and 545696.5.peg.45) or (545696.5.peg.2078 and 545696.5.peg.2391) or 545696.5.peg.2427 or 545696.5.peg.2879 or 545696.5.peg.32 or (545696.5.peg.3260 and 545696.5.peg.3261 and 545696.5.peg.3262) or 545696.5.peg.382 or 545696.5.peg.598 or 545696.5.peg.691 or 545696.5.peg.709 or 545696.5.peg.81 or 545696.5.peg.978

16. alcohol dehydrogenase (ethanol), EC 1.1.1.1, 1.1.1.71
   NAD+ + ethanol ⇌ H+ + NADH + acetaldehyde  (cytosol)
   Genes: 545696.5.peg.2140 or 545696.5.peg.397

17. aldehyde dehydrogenase (acetaldehyde, NAD), EC 1.2.1.3, 1.2.1.5
   H2O + NAD+ + acetaldehyde → 2 H+ + NADH + acetate  (cytosol)
   Genes: 545696.5.peg.2424

18. 6-phospho-beta-glucosidase
   H2O + 6-Phospho-beta-D-glucosyl-(1,4)-D-glucose → D-Glucose 6-phosphate + D-glucose  (cytosol)
   Genes: 545696.5.peg.1030 or 545696.5.peg.1634 or 545696.5.peg.1698 or 545696.5.peg.1965 or (545696.5.peg.2069 and 545696.5.peg.45) or (545696.5.peg.2078 and 545696.5.peg.2391) or 545696.5.peg.2427 or 545696.5.peg.2879 or 545696.5.peg.32 or (545696.5.peg.3260 and 545696.5.peg.3261 and 545696.5.peg.3262) or 545696.5.peg.382 or 545696.5.peg.598 or 545696.5.peg.691 or 545696.5.peg.709 or 545696.5.peg.81 or 545696.5.peg.978

19. aldose 1-epimerase (glucose), reversible
   beta D-glucose ⇌ D-glucose  (cytosol)
   Genes: 545696.5.peg.2721

20. hexokinase (D-glucose:ATP), EC 2.7.1.1, 2.7.1.2
   ATP + D-glucose → H+ + D-Glucose 6-phosphate + ADP  (cytosol)
   Genes: 545696.5.peg.1259

21. enolase, EC 4.2.1.11
   D-Glycerate 2-phosphate ⇌ H2O + Phosphoenolpyruvate  (cytosol)
   Genes: 545696.5.peg.265

22. pyruvate kinase, EC 2.7.1.40
   H+ + Phosphoenolpyruvate + ADP → pyruvate + ATP  (cytosol)
   Genes: 545696.5.peg.1441

23. L-lactate dehydrogenase, EC 1.1.1.27
   NAD+ + (S)-lactate ⇌ H+ + NADH + pyruvate  (cytosol)
   Genes: 545696.5.peg.3292 or 545696.5.peg.3303

24. pyruvate dehydrogenase (lipoamide), EC 1.2.4.1
   H+ + pyruvate + lipoamide → CO2 + S-Acetyldihydrolipoamide  (cytosol)

25. pyruvate dehydrogenase (dihydrolipoamide) reversible, EC 2.3.1.12, 2.3.1.168
   CoA + S-Acetyldihydrolipoamide ⇌ Acetyl-CoA + dihydrolipoamide  (cytosol)

26. pyruvate dehydrogenase (dihydrolipoamide dehydrogenase)
   NAD+ + dihydrolipoamide → H+ + NADH + lipoamide  (cytosol)
   Genes: 545696.5.peg.2148

27. Pyruvate,phosphate dikinase., EC 2.7.9.1
   phosphate + pyruvate + ATP → H+ + Phosphoenolpyruvate + AMP + Diphosphate  (cytosol)
   Genes: 545696.5.peg.1608

28. fructose-1-phosphate kinase, EC 2.7.1.56
   ATP + D-Fructose 1-phosphate → H+ + ADP + D-Fructose 1,6-bisphosphate  (cytosol)
   Genes: 545696.5.peg.1072 or 545696.5.peg.163 or 545696.5.peg.3345 or 545696.5.peg.661

29. glucose-1-phosphate adenylyltransferase, EC 2.7.7.27
   H+ + ATP + D-Glucose 1-phosphate → Diphosphate + ADP alpha-D-glucoside(2-)  (cytosol)
   Genes: 545696.5.peg.259 and 545696.5.peg.260

30. ATPD-glucose 6-phosphotransferase
   ATP + beta D-glucose → H+ + beta-D-glucose 6-phosphate + ADP  (cytosol)
   Genes: 545696.5.peg.1259

31. Phosphofructokinase, EC 2.7.1.11, 2.7.1.144, 2.7.1.56
   ATP + D-Tagatose 6-phosphate → H+ + ADP + D-Tagatose 1,6-biphosphate  (cytosol)
   Genes: (545696.5.peg.1072 and 545696.5.peg.163) or (545696.5.peg.1072 and 545696.5.peg.661) or 545696.5.peg.1440 or 545696.5.peg.163 or (545696.5.peg.163 and 545696.5.peg.3345) or (545696.5.peg.163 and 545696.5.peg.661) or (545696.5.peg.163 and 545696.5.peg.661) or (545696.5.peg.3345 and 545696.5.peg.661) or 545696.5.peg.661

Genes: 545696.5.peg.1030, 545696.5.peg.1634, 545696.5.peg.1698, 545696.5.peg.1965, 545696.5.peg.2069, 545696.5.peg.45, 545696.5.peg.2078, 545696.5.peg.2391, 545696.5.peg.2427, 545696.5.peg.2879, 545696.5.peg.32, 545696.5.peg.3260, 545696.5.peg.3261, 545696.5.peg.3262, 545696.5.peg.382, 545696.5.peg.598, 545696.5.peg.691, 545696.5.peg.709, 545696.5.peg.81, 545696.5.peg.978, 545696.5.peg.2138, 545696.5.peg.2140, 545696.5.peg.397, 545696.5.peg.2424, 545696.5.peg.265, 545696.5.peg.2607, 545696.5.peg.734, 545696.5.peg.1072, 545696.5.peg.163, 545696.5.peg.3345, 545696.5.peg.661, 545696.5.peg.1741, 545696.5.peg.2721, 545696.5.peg.150, 545696.5.peg.259, 545696.5.peg.260, 545696.5.peg.1259, 545696.5.peg.3292, 545696.5.peg.3303, 545696.5.peg.2148, 545696.5.peg.1440, 545696.5.peg.2707, 545696.5.peg.262, 545696.5.peg.868, 545696.5.peg.1608, 545696.5.peg.1441, 545696.5.peg.263

Subsystem: Glycolysis/gluconeogenesis